One subsystem of bin26_SPAdes_re-assembly_contigs.fa_assembly.RAST.mdl (vicru93/Community-scale-metabolic-modelling-in-AD), a genome-scale metabolic model of an organism or community that the file does not name: 16 reactions and 8 genes.
The model file names no subsystems; reactions are grouped by the subsystem or pathway that their identifiers have in BiGG, VMH, KEGG or MetaCyc, so a group may be only a fragment of its pathway.

1. D-glycero-beta-D-manno-heptose 1,7-bisphosphate 7-phosphohydrolase, EC 3.1.3.82
   H2O + D-Glycero-D-manno-heptose1-7-bisphosphate -> Phosphate + D-Glycero-D-manno-heptose1-phosphate  (cytosol)
   Genes: bin26_SPAdes_re-assembly_contigs.fa_assembly.RAST.CDS.1934_mRNA and bin26_SPAdes_re-assembly_contigs.fa_assembly.RAST.CDS.1934
   Rhea 28521, 28519; KEGG R05647; MetaNetX MNXR142081, MNXR109733

2. D-glycero-beta-D-manno-heptose-7-phosphate aldose-ketose-isomerase, EC 5.3.1.28
   Sedoheptulose7-phosphate <-> D-Glycero-D-manno-heptose7-phosphate  (cytosol)
   Genes: bin26_SPAdes_re-assembly_contigs.fa_assembly.RAST.CDS.505 and bin26_SPAdes_re-assembly_contigs.fa_assembly.RAST.CDS.505_mRNA
   Rhea 27492; KEGG R09768, R05645; MetaNetX MNXR139387, MNXR104235

3. (R)-3-Hydroxytetradecanoly-[acyl-carrier-protein]:UDP-N-acetyl-glucosamine 3-O-(3-hydroxytetradecanoyl)transferase, EC 2.3.1.129
   UDP-N-acetylglucosamine + H+ + HMA -> UDP-3-O-(beta-hydroxymyristoyl)-N-acetylglucosamine + ACP  (cytosol)
   Genes: bin26_SPAdes_re-assembly_contigs.fa_assembly.RAST.CDS.993_mRNA and bin26_SPAdes_re-assembly_contigs.fa_assembly.RAST.CDS.993
   Rhea 13926, 13928; KEGG R04567; MetaNetX MNXR105028

4. UDP-3-O-[(3R)-3-hydroxymyristoyl]-N-acetylglucosamine amidohydrolase, EC 3.5.1.108
   H2O + UDP-3-O-(beta-hydroxymyristoyl)-N-acetylglucosamine -> Acetate + UDP-3-O-(beta-hydroxymyristoyl)-D-glucosamine  (cytosol)
   Rhea 25210, 25212; KEGG R04587; MetaNetX MNXR105110, MNXR142041

5. (3R)-3-hydroxymyristoyl-[acyl-carrier protein]:UDP-3-O-[(3R)-3-hydroxymyristoyl]-alpha-D-glucosamine N-acetyltransferase, EC 2.3.1.191
   UDP-3-O-(beta-hydroxymyristoyl)-D-glucosamine + HMA -> UDP-2,3-bis(3-hydroxytetradecanoyl)glucosamine + ACP  (cytosol)
   Rhea 17820, 17818; KEGG R04550; MetaNetX MNXR142219, MNXR105007

6. UDP-2,3-bis(3-hydroxytetradecanoyl)glucosamine:2,3-bis-(3-hydroxytetradecanoyl)-alpha-D-glucosaminyl-1-phosphate 2,3-bis(3-hydroxytetradecanoyl)-glucosaminyltransferase, EC 2.4.1.182
   UDP-2,3-bis(3-hydroxytetradecanoyl)glucosamine + Lipid X -> UDP + Lipid A disaccharide  (cytosol)
   Rhea 22671, 22669; KEGG R04606; MetaNetX MNXR101119

7. ATP:2,3,2',3'-tetrakis(3-hydroxytetradecanoyl)-D-glucosaminyl-beta-D-1,6-glucosaminyl-alpha-phosphate 4-O'-phosphotransferase, EC 2.7.1.130
   Lipid A disaccharide + ATP -> Lipid IV(A) + ADP + H+  (cytosol)
   Rhea 20703, 20701; KEGG R04657; MetaNetX MNXR104762

8. CMP-3-deoxy-D-manno-oct-2-ulosonate:lipid IVA 3-deoxy-D-manno-oct-2-ulosonate transferase, EC 2.4.99.12
   CMP-KDO + Lipid IV(A) -> CMP + H+ + KDO-lipid IV(A)  (cytosol)
   Rhea 28069, 28067; KEGG R04658; MetaNetX MNXR101683

9. CMP-3-deoxy-D-manno-oct-2-ulosonate:(KDO)-lipid IVA 3-deoxy-D-manno-oct-2-ulosonate transferase, EC 2.4.99.13
   KDO-lipid IV(A) + CMP-KDO -> CMP + H+ + kdo2-lipid iva  (cytosol)
   Rhea 28063, 28065; KEGG R05074, R06285; MetaNetX MNXR101684

10. Endotoxin Synthesis (lauroyl transferase), EC 2.3.1.-, 2.3.1.241
   kdo2-lipid iva + Dodecanoyl-ACP -> Lauroyl-KDO2-lipid IV(A) + ACP  (cytosol)
   Rhea 28445, 28443; KEGG R05146; MetaNetX MNXR109353, MNXR116017

11. UDP-2,3-bis[(3R)-3-hydroxymyristoyl]-alpha-D-glucosamine 2,3-bis[(3R)-3-hydroxymyristoyl]-beta-D-glucosaminyl 1-phosphate phosphohydrolase, EC 3.6.1.54
   H2O + UDP-2,3-bis(3-hydroxytetradecanoyl)glucosamine -> 2 H+ + UMP + Lipid X  (cytosol)
   Rhea 25216, 25214; KEGG R04549; MetaNetX MNXR105170

12. D-glycero-alpha-D-manno-heptose 7-phosphate aldose-ketose-isomerase, EC 5.3.1.28
   Sedoheptulose7-phosphate <-> (5R)-5-[(1R)-1-hydroxy-2-(phosphonatooxy)ethyl]-alpha-D-lyxopyranose  (cytosol)
   Genes: bin26_SPAdes_re-assembly_contigs.fa_assembly.RAST.CDS.505 and bin26_SPAdes_re-assembly_contigs.fa_assembly.RAST.CDS.505_mRNA
   KEGG R09769; MetaNetX MNXR113173

13. ATP:D-glycero-alpha-D-manno-heptose 7-phosphate 1-phosphotransferase, EC 2.7.1.168
   ATP + (5R)-5-[(1R)-1-hydroxy-2-(phosphonatooxy)ethyl]-alpha-D-lyxopyranose <-> ADP + H+ + (5R)-5-[(1R)-1-hydroxy-2-(phosphonatooxy)ethyl]-1-O-phosphonato-alpha-D-lyxopyranose  (cytosol)
   Genes: bin26_SPAdes_re-assembly_contigs.fa_assembly.RAST.CDS.1486_mRNA and bin26_SPAdes_re-assembly_contigs.fa_assembly.RAST.CDS.1486
   Rhea 27573; KEGG R09770; MetaNetX MNXR113174

14. phosphoenolpyruvate:D-arabinose-5-phosphate C-(1-carboxyvinyl)transferase (phosphate-hydrolysing, 2-carboxy-2-oxoethyl-forming), EC 4.1.2.16, 2.5.1.55
   H2O + Phosphoenolpyruvate + D-Arabinose5-phosphate -> 3-Deoxy-D-manno-octulosonate8-phosphate + Phosphate  (cytosol)
   Rhea 14054, 14056; KEGG R03254; MetaNetX MNXR100934

15. 3-Deoxy-D-manno-octulosonate-8-phosphate 8-phosphohydrolase, EC 3.1.3.45
   H2O + 3-Deoxy-D-manno-octulosonate8-phosphate -> KDO + Phosphate  (cytosol)
   Rhea 11501, 11503; KEGG R03350; MetaNetX MNXR108110, MNXR100933

16. CTP:3-deoxy-D-manno-octulosonate cytidylyltransferase, EC 2.7.7.38
   CTP + KDO -> CMP-KDO + PPi + H+  (cytosol)
   Rhea 23451, 23449; KEGG R03351; MetaNetX MNXR108111

Genes: bin26_SPAdes_re-assembly_contigs.fa_assembly.RAST.CDS.1934_mRNA, bin26_SPAdes_re-assembly_contigs.fa_assembly.RAST.CDS.1934, bin26_SPAdes_re-assembly_contigs.fa_assembly.RAST.CDS.505, bin26_SPAdes_re-assembly_contigs.fa_assembly.RAST.CDS.505_mRNA, bin26_SPAdes_re-assembly_contigs.fa_assembly.RAST.CDS.993_mRNA, bin26_SPAdes_re-assembly_contigs.fa_assembly.RAST.CDS.993, bin26_SPAdes_re-assembly_contigs.fa_assembly.RAST.CDS.1486_mRNA, bin26_SPAdes_re-assembly_contigs.fa_assembly.RAST.CDS.1486

Subsystem: Lipopolysaccharide biosynthesis